One subsystem of E. coli MG1655 (complicatedZ/CGP), a genome-scale metabolic model of an organism or community that the file does not name: 205 reactions and 329 genes (part 2 of 2).
The model file names no subsystems; reactions are grouped by the subsystem or pathway that their identifiers have in BiGG, VMH, KEGG or MetaCyc, so a group may be only a fragment of its pathway.

- H+ [extracellular] + Phenylpropanoate [extracellular] ⇌ H+ [cytosol] + Phenylpropanoate [cytosol]. 3-phenylpropionate transport via proton symport, reversible (periplasm), encoded by JFOAJCFA_02684.
- H+ [extracellular] + Deoxyinosine [extracellular] ⇌ H+ [cytosol] + Deoxyinosine [cytosol]. deoxyinosine transport in via proton symport (periplasm), encoded by JFOAJCFA_03121.
- H2O [cytosol] + ATP [cytosol] + L-Arabinose [extracellular] → ADP [cytosol] + Phosphate [cytosol] + H+ [cytosol] + L-Arabinose [cytosol]. L-arabinose transport via ABC system, encoded by JFOAJCFA_02008 or JFOAJCFA_02007 or JFOAJCFA_02009.
- H2O [cytosol] + ATP [cytosol] + Amylotriose [extracellular] → ADP [cytosol] + Phosphate [cytosol] + H+ [cytosol] + Amylotriose [cytosol]. ATP phosphohydrolase (disaccharide-importing) (EC 3.6.3.18), encoded by JFOAJCFA_04258 or JFOAJCFA_04259.
- H+ [extracellular] + D-Galacturonate [extracellular] ⇌ H+ [cytosol] + D-Galacturonate [cytosol]. D-galacturonate transport via proton symport, reversible (EC 2.A.1.14.-), encoded by JFOAJCFA_03257.
- H2O [cytosol] + ATP [cytosol] + Heme [extracellular] → ADP [cytosol] + Phosphate [cytosol] + Heme [cytosol] + H+ [cytosol]. Heme transport via ABC system, encoded by JFOAJCFA_02321 or JFOAJCFA_02320 or JFOAJCFA_02322 or JFOAJCFA_02319.
- H+ [extracellular] + D-Alanine [extracellular] ⇌ H+ [cytosol] + D-Alanine [cytosol]. D-alanine transport via proton symport (EC 2.A.3.1.-), encoded by JFOAJCFA_04456 or JFOAJCFA_04456.
- H+ [extracellular] + Cytosine [extracellular] ⇌ H+ [cytosol] + Cytosine [cytosol]. cytosine transport in via proton symport, encoded by JFOAJCFA_00361.
- H2O [cytosol] + ATP [cytosol] + L-Aspartate [extracellular] → ADP [cytosol] + Phosphate [cytosol] + L-Aspartate [cytosol] + H+ [cytosol]. ATP phosphohydrolase (polar-amino-acid-importing) (EC 3.6.3.21), encoded by JFOAJCFA_00702 or JFOAJCFA_00704 or JFOAJCFA_00703 or JFOAJCFA_00706.
- H+ [extracellular] + D-Galactonate [extracellular] ⇌ H+ [cytosol] + D-Galactonate [cytosol]. D-galactonate transport via proton symport (periplasm), encoded by JFOAJCFA_03884.
- H2O [cytosol] + ATP [cytosol] + K+ [extracellular] → ADP [cytosol] + Phosphate [cytosol] + H+ [cytosol] + K+ [cytosol]. K(+)-importing ATPase (EC 3.6.3.10, 3.6.3.12, 7.2.2.d), encoded by JFOAJCFA_00744 or JFOAJCFA_00746 or JFOAJCFA_00745.
- Fe2+ [cytosol] ⇌ Fe2+ [extracellular]. iron (II) transport via diffusion (extracellular to periplasm), encoded by JFOAJCFA_01084 or JFOAJCFA_01083 or JFOAJCFA_03582.
- H2O [cytosol] + ATP [cytosol] + Maltose [extracellular] → ADP [cytosol] + Phosphate [cytosol] + H+ [cytosol] + Maltose [cytosol]. Maltose-ABC transport (EC 3.6.3.18, 3.6.3.19, 3.A.1.1.-), encoded by JFOAJCFA_04258 or JFOAJCFA_04254 or JFOAJCFA_04259 or JFOAJCFA_00282 or JFOAJCFA_04253 or JFOAJCFA_04256 or JFOAJCFA_00282.
- H+ [extracellular] + Acetoacetate [extracellular] ⇌ H+ [cytosol] + Acetoacetate [cytosol]. acetoacetate transport via proton symport, encoded by JFOAJCFA_02354.
- H+ [extracellular] + Butyrate [extracellular] ⇌ H+ [cytosol] + Butyrate [cytosol]. Butyrate transport via proton symport, reversible, encoded by JFOAJCFA_02354.
- H+ [extracellular] + L-Lactate [extracellular] ⇌ H+ [cytosol] + L-Lactate [cytosol]. L-lactate reversible transport via proton symport, encoded by JFOAJCFA_03790.
- H2O [cytosol] + ATP [cytosol] + L-Glutamate [extracellular] → ADP [cytosol] + Phosphate [cytosol] + L-Glutamate [cytosol] + H+ [cytosol]. ATP phosphohydrolase (polar-amino-acid-importing) (EC 3.6.3.21), encoded by JFOAJCFA_00702 or JFOAJCFA_00704 or JFOAJCFA_00703 or JFOAJCFA_00706.
- H2O [cytosol] + ATP [cytosol] + Isethionate [extracellular] → ADP [cytosol] + Phosphate [cytosol] + H+ [cytosol] + Isethionate [cytosol]. Isethionate transport via ABC system, encoded by JFOAJCFA_00998 or JFOAJCFA_00996 or JFOAJCFA_00995.
- H2O [cytosol] + ATP [cytosol] + butanesulfonate [extracellular] → ADP [cytosol] + Phosphate [cytosol] + H+ [cytosol] + butanesulfonate [cytosol]. butanesulfonate transport via ABC system, encoded by JFOAJCFA_00998 or JFOAJCFA_00996 or JFOAJCFA_00995.
- H2O [cytosol] + ATP [cytosol] + BET [extracellular] → ADP [cytosol] + Phosphate [cytosol] + H+ [cytosol] + BET [cytosol]. Glycine betaine transport via ABC system (EC 3.A.1.12.-), encoded by JFOAJCFA_02824 or JFOAJCFA_02825 or JFOAJCFA_02252 or JFOAJCFA_02826 or JFOAJCFA_02249 or JFOAJCFA_02250 or JFOAJCFA_02251.
- H+ [extracellular] + BET [extracellular] ⇌ H+ [cytosol] + BET [cytosol]. Glycine betaine transport via proton symport, reversible (EC 2.A.1.6.-), encoded by JFOAJCFA_04354 or JFOAJCFA_01903.
- Phosphate [cytosol] + H+ [cytosol] → Phosphate [extracellular] + H+ [extracellular]. Inorganic phosphate transporter (EC 2.A.20.-.-), encoded by JFOAJCFA_03667 or JFOAJCFA_03145.
- L-Tryptophan [extracellular] + H+ [extracellular] ⇌ L-Tryptophan [cytosol] + H+ [cytosol]. L-tryptophan transport in via proton symport (EC 2.A.3.1.-), encoded by JFOAJCFA_03322 or JFOAJCFA_03902 or JFOAJCFA_00117.
- Formate [extracellular] + H+ [extracellular] ⇌ Formate [cytosol] + H+ [cytosol]. formate transport in via proton symport, encoded by JFOAJCFA_00966 or JFOAJCFA_02633.
- Formate [cytosol] + 3 H+ [cytosol] + Ubiquinone-8 [cytosol] → CO2 [cytosol] + 2 H+ [extracellular] + Ubiquinol-8 [cytosol]. formate dehydrogenase (quinone-8: 2 protons) (EC 1.2.2.1), encoded by JFOAJCFA_04095 and JFOAJCFA_01564 and JFOAJCFA_01565 and (JFOAJCFA_01561 or JFOAJCFA_01563) and (JFOAJCFA_04096 or JFOAJCFA_04098) and JFOAJCFA_04094 and (JFOAJCFA_04315 or JFOAJCFA_04313).
- H2O [cytosol] + ATP [cytosol] + Sulfate [extracellular] → ADP [cytosol] + Phosphate [cytosol] + Sulfate [cytosol] + H+ [cytosol]. sulfate-transporting ATPase (EC 3.6.3.25), encoded by JFOAJCFA_02549 or (JFOAJCFA_02560 and JFOAJCFA_02559 and JFOAJCFA_02558 and JFOAJCFA_02561).
- H+ [cytosol] + Na+ [extracellular] ⇌ H+ [extracellular] + Na+ [cytosol]. Proton sodium antiport, encoded by JFOAJCFA_01251 or JFOAJCFA_00020 or JFOAJCFA_03362.
- H+ [extracellular] + Myristic acid [extracellular] ⇌ H+ [cytosol] + Myristic acid [cytosol]. Tetradecanoate transport via proton symport, encoded by JFOAJCFA_02479.
- H+ [extracellular] + D-Glucarate [extracellular] ⇌ H+ [cytosol] + D-Glucarate [cytosol]. D-glucarate transport via proton symport, reversible (EC 2.A.3.1.-), encoded by JFOAJCFA_03288 or JFOAJCFA_02941.
- H2O [cytosol] + ATP [cytosol] + Phosphonate [extracellular] → ADP [cytosol] + Phosphate [cytosol] + H+ [cytosol] + Phosphonate [cytosol]. phosphonate-transporting ATPase (EC 3.6.3.28, 7.3.2.2), encoded by JFOAJCFA_04340 or JFOAJCFA_04343 or JFOAJCFA_04342.
- Mn2+ [extracellular] + H+ [extracellular] → Mn2+ [cytosol] + H+ [cytosol]. manganese transport in via proton symport (EC 2.A.55.-.-), encoded by JFOAJCFA_02526.
- Co2+ [cytosol] ⇌ Co2+ [extracellular]. cobalt (Co+2) transport via diffusion (extracellular to periplasm), encoded by JFOAJCFA_04010.
- H+ [extracellular] + Guanosine [extracellular] ⇌ H+ [cytosol] + Guanosine [cytosol]. Guanosine ion-coupled transport, encoded by JFOAJCFA_03121.
- H2O [cytosol] + ATP [cytosol] + L-Methionine S-oxide [extracellular] → ADP [cytosol] + Phosphate [cytosol] + H+ [cytosol] + L-Methionine S-oxide [cytosol]. L-methionine S-oxide transport via ABC system, encoded by JFOAJCFA_00207 and JFOAJCFA_00206.
- 2-Oxoglutarate [extracellular] + H+ [extracellular] ⇌ 2-Oxoglutarate [cytosol] + H+ [cytosol]. Transport of a-ketoglutarate, extracellular (EC 2.A.1.6.-), encoded by JFOAJCFA_02739.
- H2O [cytosol] + ATP [cytosol] + Hg2+ [cytosol] → ADP [cytosol] + Phosphate [cytosol] + H+ [cytosol] + Hg2+ [extracellular]. Mercury (Hg+2) ABC transporter (periplasm), encoded by JFOAJCFA_03642 or JFOAJCFA_00525.
- H+ [extracellular] + Aminoethanol [extracellular] ⇌ H+ [cytosol] + Aminoethanol [cytosol]. ethanolamine transport in/out via proton symport (EC 2.A.3.5.-), encoded by JFOAJCFA_02588.
- H+ [extracellular] + D-Malate [extracellular] ⇌ H+ [cytosol] + D-Malate [cytosol]. D-malate transport in via proton symport, encoded by JFOAJCFA_03705.
- H2O [cytosol] + ATP [cytosol] + Fe(III)dicitrate [extracellular] → ADP [cytosol] + Phosphate [cytosol] + H+ [cytosol] + Fe(III)dicitrate [cytosol]. Fe(III)dicitrate-ABC transport (EC 3.6.3.34, 7.2.2.r), encoded by JFOAJCFA_04538 and JFOAJCFA_04540.
- H+ [extracellular] + Nitrate [extracellular] ⇌ H+ [cytosol] + Nitrate [cytosol]. nitrate transport in via proton symport, encoded by JFOAJCFA_01296 or JFOAJCFA_01556.
- 2 H+ [cytosol] + Nitrate [cytosol] + Ubiquinol-8 [cytosol] → H2O [cytosol] + 2 H+ [extracellular] + Nitrite [cytosol] + Ubiquinone-8 [cytosol]. Nitrate reductase (Ubiquinol-8) (periplasm) (EC 1.7.99.4), encoded by ((JFOAJCFA_01553 or JFOAJCFA_01299) and (JFOAJCFA_01554 or JFOAJCFA_01298) and (JFOAJCFA_01552 or JFOAJCFA_01300) and (JFOAJCFA_01555 or JFOAJCFA_01297)) or (JFOAJCFA_02324 and JFOAJCFA_02325 and JFOAJCFA_02326 and JFOAJCFA_02323).
- Phosphate [extracellular] + 3 Na+ [extracellular] ⇌ Phosphate [cytosol] + 3 Na+ [cytosol]. phosphate transport in/out via three Na+ symporter (EC 2.A.58.-.-), encoded by JFOAJCFA_04238.
- H2O [cytosol] + ATP [cytosol] + L-Arginine [extracellular] → ADP [cytosol] + Phosphate [cytosol] + L-Arginine [cytosol] + H+ [cytosol]. ATP phosphohydrolase (polar-amino-acid-importing) (EC 3.6.3.21, 3.A.1.3.-), encoded by JFOAJCFA_00924 or JFOAJCFA_00921 or JFOAJCFA_00923 or JFOAJCFA_00919 or JFOAJCFA_00922.
- 0.5 O2 [cytosol] + 2 H+ [cytosol] + Menaquinol 8 [cytosol] → H2O [cytosol] + 2 H+ [extracellular] + Menaquinone 8 [cytosol]. cytochrome oxidase bd (menaquinol-8: 2 protons) (periplasm), encoded by JFOAJCFA_00461 or JFOAJCFA_00463 or JFOAJCFA_00783 or JFOAJCFA_01041 or JFOAJCFA_00464 or JFOAJCFA_00462 or JFOAJCFA_00784 or JFOAJCFA_01042 or JFOAJCFA_00770.
- H2O [cytosol] + ATP [cytosol] + D-Ribose [extracellular] → ADP [cytosol] + Phosphate [cytosol] + H+ [cytosol] + D-Ribose [cytosol]. monosaccharide-transporting ATPase (EC 3.6.3.17), encoded by JFOAJCFA_03945 or JFOAJCFA_03944 or JFOAJCFA_03942 or JFOAJCFA_03943.
- H+ [extracellular] + HYXN [extracellular] ⇌ H+ [cytosol] + HYXN [cytosol]. Hypoxanthine ion-coupled transport, encoded by JFOAJCFA_03041 or JFOAJCFA_04292.
- H2O [cytosol] + ATP [cytosol] + Sulfoacetate [extracellular] → ADP [cytosol] + Phosphate [cytosol] + H+ [cytosol] + Sulfoacetate [cytosol]. sulfoacetate transport via ABC system, encoded by JFOAJCFA_00998 or JFOAJCFA_00996 or JFOAJCFA_00995.
- H+ [extracellular] + L-Fucose [extracellular] ⇌ H+ [cytosol] + L-Fucose [cytosol]. L-fucose transport via proton symport, encoded by JFOAJCFA_02954.
- H+ [extracellular] + Glycolate [extracellular] ⇌ H+ [cytosol] + Glycolate [cytosol]. glycolate transport via proton symport, reversible, encoded by JFOAJCFA_03131.
- H2O [cytosol] + ATP [cytosol] + H2S2O3 [extracellular] → ADP [cytosol] + Phosphate [cytosol] + H+ [cytosol] + H2S2O3 [cytosol]. thiosulfate transport via ABC system (EC 3.6.3.25, 7.3.2.d), encoded by JFOAJCFA_02561 or JFOAJCFA_02558.
- H2O [cytosol] + ATP [cytosol] + Maltohexaose [extracellular] → ADP [cytosol] + Phosphate [cytosol] + H+ [cytosol] + Maltohexaose [cytosol]. maltohexaose transport via ABC system (periplasm), encoded by JFOAJCFA_04258 or JFOAJCFA_04259.
- H+ [extracellular] + Cyanate [extracellular] ⇌ H+ [cytosol] + Cyanate [cytosol]. Cyanate transport via proton symport (periplasm), encoded by JFOAJCFA_00366.
- H+ [extracellular] + L-Tyrosine [extracellular] ⇌ H+ [cytosol] + L-Tyrosine [cytosol]. TYRt6 (EC 2.A.3.1.-), encoded by JFOAJCFA_00117 or JFOAJCFA_02015.
- H+ [extracellular] + K+ [cytosol] ⇌ H+ [cytosol] + K+ [extracellular]. potassium transport out via proton antiport (EC 2.A.37.-.-), encoded by JFOAJCFA_00047 or JFOAJCFA_03524.
- H2O [cytosol] + ATP [cytosol] + Vitamin B12 [extracellular] → ADP [cytosol] + Phosphate [cytosol] + H+ [cytosol] + Vitamin B12 [cytosol]. Vitamin ABC transport, encoded by JFOAJCFA_01810 or JFOAJCFA_01812 or JFOAJCFA_00164.
- H+ [extracellular] + Choline [extracellular] ⇌ H+ [cytosol] + Choline [cytosol]. choline transport via proton symport (periplasm), encoded by JFOAJCFA_00333 or JFOAJCFA_01903.
- H2O [cytosol] + ATP [cytosol] + methanesulfonate [extracellular] → ADP [cytosol] + Phosphate [cytosol] + H+ [cytosol] + methanesulfonate [cytosol]. methanesulfonate transport via ABC system, encoded by JFOAJCFA_00998 or JFOAJCFA_00996 or JFOAJCFA_00995.
- H+ [extracellular] + Uracil [extracellular] ⇌ H+ [cytosol] + Uracil [cytosol]. Uracil permease (EC 2.A.40.-.-), encoded by JFOAJCFA_02638 or JFOAJCFA_01072 or JFOAJCFA_02638.
- H2O [cytosol] + ATP [cytosol] + L-Glutamine [extracellular] → ADP [cytosol] + Phosphate [cytosol] + L-Glutamine [cytosol] + H+ [cytosol]. ATP phosphohydrolase (polar-amino-acid-importing) (EC 3.6.3.21, 7.4.2.1), encoded by JFOAJCFA_00868 or JFOAJCFA_00867 or JFOAJCFA_00869.
- H+ [extracellular] + ocdca [extracellular] ⇌ H+ [cytosol] + ocdca [cytosol]. Octadecanoate transport via proton symport, encoded by JFOAJCFA_02479.
- K+ [extracellular] ⇌ K+ [cytosol]. Potassium uptake (EC 1.A.1.-.-), encoded by JFOAJCFA_00866.
- H+ [extracellular] + Thymine [extracellular] ⇌ H+ [cytosol] + Thymine [cytosol]. thymine transport in/out via proton symport, encoded by JFOAJCFA_01072.
- H+ [extracellular] + LACT [extracellular] ⇌ H+ [cytosol] + LACT [cytosol]. Lactose transport via proton symport (periplasm), encoded by JFOAJCFA_00368.
- H+ [extracellular] + L-Rhamnose [extracellular] ⇌ H+ [cytosol] + L-Rhamnose [cytosol]. L-rhamnose transport via proton symport, encoded by JFOAJCFA_04115.
- H2O [cytosol] + ATP [cytosol] + Thiamin [extracellular] → ADP [cytosol] + Phosphate [cytosol] + H+ [cytosol] + Thiamin [cytosol]. thiamine transport via ABC system (EC 7.6.2.p), encoded by JFOAJCFA_00069 and JFOAJCFA_00068 and JFOAJCFA_00070.
- L-Phenylalanine [extracellular] + H+ [extracellular] ⇌ L-Phenylalanine [cytosol] + H+ [cytosol]. PHEt6 (EC 2.A.3.1.-), encoded by JFOAJCFA_00117 and JFOAJCFA_00619.
- H+ [extracellular] + L-Malate [extracellular] ⇌ H+ [cytosol] + L-Malate [cytosol]. Maltose permease MAL31 (EC 2.A.56.-.-), encoded by JFOAJCFA_04384 or JFOAJCFA_04368.
- 2 Phosphate [cytosol] + L-Fucose 1-phosphate [extracellular] ⇌ 2 Phosphate [extracellular] + L-Fucose 1-phosphate [cytosol]. Fucose 1-phosphate transport via phosphate antiport, encoded by JFOAJCFA_03856.
- H+ [extracellular] + Shikimate [extracellular] ⇌ H+ [cytosol] + Shikimate [cytosol]. shikimate transport in via proton symport (periplasm), encoded by JFOAJCFA_02088.
- H+ [extracellular] + Adenine [extracellular] ⇌ H+ [cytosol] + Adenine [cytosol]. adenine transport in via proton symport, encoded by JFOAJCFA_03854 or JFOAJCFA_03907 or JFOAJCFA_03121.
- H2O [cytosol] + ATP [cytosol] + L-Cystine [extracellular] ⇌ ADP [cytosol] + Phosphate [cytosol] + H+ [cytosol] + L-Cystine [cytosol]. L-cystine transport via ABC system (EC 3.A.1.3.-), encoded by JFOAJCFA_02026 or JFOAJCFA_02028 or JFOAJCFA_02025.
- H2O [cytosol] + ATP [cytosol] + GSH [extracellular] → ADP [cytosol] + Phosphate [cytosol] + GSH [cytosol] + H+ [cytosol]. Reduced glutathione via ABC system (periplasm) (EC 7.4.2.i), encoded by JFOAJCFA_00888 or JFOAJCFA_00890 or JFOAJCFA_00889 or JFOAJCFA_00887.
- H2O [cytosol] + ATP [cytosol] + Calomide [extracellular] → ADP [cytosol] + Phosphate [cytosol] + H+ [cytosol] + Calomide [cytosol]. Adenosylcobalamin transport via ABC system (periplasm) (EC 3.6.3.33), encoded by JFOAJCFA_01812 or JFOAJCFA_00164 or JFOAJCFA_01810.
- H2O [cytosol] + ATP [cytosol] + Ala-Ala [extracellular] → ADP [cytosol] + Phosphate [cytosol] + H+ [cytosol] + Ala-Ala [cytosol]. D-alanyl-D-alanine (DalaDala) transport via ABC system (periplasm) (EC 3.6.3.23), encoded by JFOAJCFA_03721 or JFOAJCFA_03723 or JFOAJCFA_03719 or JFOAJCFA_03722 or JFOAJCFA_03720.
- H+ [extracellular] + psicoselysine [extracellular] ⇌ H+ [cytosol] + psicoselysine [cytosol]. psicoselysine transport via proton symport (periplasm), encoded by JFOAJCFA_03544.
- H+ [extracellular] + fructoselysine [extracellular] ⇌ H+ [cytosol] + fructoselysine [cytosol]. Fructoselysine transport via proton symport (periplasm), encoded by JFOAJCFA_03544.
- H+ [extracellular] + 4-Hydroxybenzoate [cytosol] ⇌ H+ [cytosol] + 4-Hydroxybenzoate [extracellular]. Transport of 4-hydroxybenzoate, encoded by JFOAJCFA_03408 or JFOAJCFA_03409.
- H+ [extracellular] + Enterobactin [cytosol] ⇌ H+ [cytosol] + Enterobactin [extracellular]. enterochelin transport (secretion), encoded by JFOAJCFA_00638.
- H2O [cytosol] + ATP [cytosol] + fe3 [extracellular] → ADP [cytosol] + Phosphate [cytosol] + H+ [cytosol] + fe3 [cytosol]. ATP phosphohydrolase (ferric-ion-transporting) (EC 3.6.3.30, 7.2.2.e), no gene assigned.
- O2 [extracellular] ⇌ O2 [cytosol]. O2 transport via diffusion, no gene assigned.
- Methanol [extracellular] ⇌ Methanol [cytosol]. Methanol diffusion, no gene assigned.
- CO2 [extracellular] ⇌ CO2 [cytosol]. CO2 transporter via diffusion, no gene assigned.
- Succinate [extracellular] + H+ [extracellular] ⇌ Succinate [cytosol] + H+ [cytosol]. Transport of succinate, extracellular (EC 2.A.56.-.-), encoded by JFOAJCFA_03705 or JFOAJCFA_00010 or JFOAJCFA_04384 or JFOAJCFA_00670 or JFOAJCFA_04368.
- Succinate [extracellular] + 3 H+ [extracellular] ⇌ Succinate [cytosol] + 3 H+ [cytosol]. Succintate transport via proton symport (3 H), encoded by JFOAJCFA_04368 or JFOAJCFA_04384.
- Succinate [cytosol] + Citrate [extracellular] ⇌ Succinate [extracellular] + Citrate [cytosol]. Citrate transport via succinate antiport (periplasm), encoded by JFOAJCFA_00661.
- L-Proline [extracellular] + Na+ [extracellular] ⇌ L-Proline [cytosol] + Na+ [cytosol]. Na+/Proline-L symporter, encoded by JFOAJCFA_01082.
- L-Proline [cytosol] ⇌ L-Proline [extracellular]. L-proline transport via diffusion (extracellular to periplasm), encoded by JFOAJCFA_04354.
- H2O [cytosol] + ATP [cytosol] + L-Proline [extracellular] → ADP [cytosol] + Phosphate [cytosol] + H+ [cytosol] + L-Proline [cytosol]. nonpolar-amino-acid-transporting ATPase (EC 3.6.3.22), encoded by JFOAJCFA_02824 or JFOAJCFA_02825 or JFOAJCFA_02826.
- H+ [extracellular] + L-Proline [extracellular] ⇌ H+ [cytosol] + L-Proline [cytosol]. L-proline transport in via proton symport, encoded by JFOAJCFA_00434 or JFOAJCFA_04354.
- H2O [cytosol] + ATP [cytosol] + Cu2+ [extracellular] → ADP [cytosol] + Phosphate [cytosol] + Cu2+ [cytosol] + H+ [cytosol]. Copper transport via ABC system, encoded by JFOAJCFA_03642 or JFOAJCFA_00525.
- H2O [cytosol] + ATP [cytosol] + Cu2+ [cytosol] → ADP [cytosol] + Phosphate [cytosol] + Cu2+ [extracellular] + H+ [cytosol]. Copper-transporting ATPase (EC 3.6.3.-, 3.6.3.4, 3.A.3.-.-), encoded by JFOAJCFA_03642 or JFOAJCFA_00525.
- H2O [cytosol] + ATP [cytosol] + L-Leucine [extracellular] → ADP [cytosol] + Phosphate [cytosol] + H+ [cytosol] + L-Leucine [cytosol]. nonpolar-amino-acid-transporting ATPase (EC 3.6.3.22), encoded by JFOAJCFA_03631 or JFOAJCFA_03630 or JFOAJCFA_03627 or JFOAJCFA_03629 or JFOAJCFA_03628 or JFOAJCFA_03633.
- H+ [extracellular] + L-Leucine [cytosol] ⇌ H+ [cytosol] + L-Leucine [extracellular]. L-leucine transport in via proton antiport (vacuolar), encoded by JFOAJCFA_04387.
- H2O [cytosol] + ATP [cytosol] + L-Methionine [extracellular] → ADP [cytosol] + Phosphate [cytosol] + L-Methionine [cytosol] + H+ [cytosol]. nonpolar-amino-acid-transporting ATPase (EC 3.6.3.22), encoded by (JFOAJCFA_00207 and JFOAJCFA_00206) or JFOAJCFA_00208.
- L-Methionine [cytosol] + H+ [extracellular] ⇌ L-Methionine [extracellular] + H+ [cytosol]. L-methionine transport out via proton antiport, encoded by JFOAJCFA_04387.
- H2O [cytosol] + ATP [cytosol] + Spermidine [extracellular] → ADP [cytosol] + Phosphate [cytosol] + H+ [cytosol] + Spermidine [cytosol]. spermidine transport via ABC system (EC 3.6.3.31), encoded by JFOAJCFA_01190 or JFOAJCFA_01189 or (JFOAJCFA_00915 and JFOAJCFA_00916 and JFOAJCFA_00914) or JFOAJCFA_01192 or JFOAJCFA_01191.
- H+ [extracellular] + Spermidine [cytosol] ⇌ H+ [cytosol] + Spermidine [extracellular]. spermidine transport in via proton antiport, encoded by JFOAJCFA_01693 or JFOAJCFA_01692.
- Cl- [cytosol] ⇌ Cl- [extracellular]. chloride (Cl-1) transport via diffusion (extracellular to periplasm), encoded by JFOAJCFA_02524 or JFOAJCFA_02524.
- H+ [cytosol] + 2 Cl- [extracellular] ⇌ H+ [extracellular] + 2 Cl- [cytosol]. Chloride/proton antiport, encoded by JFOAJCFA_00161.
- Mg [cytosol] ⇌ Mg [extracellular]. magnesium transport in/out via permease (no H+) (EC 1.A.35.-.-), encoded by JFOAJCFA_04010.
- H2O [cytosol] + ATP [cytosol] + Mg [extracellular] → ADP [cytosol] + Phosphate [cytosol] + H+ [cytosol] + Mg [cytosol]. Mg2+-importing ATPase (EC 3.6.3.2, 7.2.2.m), no gene assigned.
- H2O [cytosol] + ATP [cytosol] + L-Isoleucine [extracellular] → ADP [cytosol] + Phosphate [cytosol] + H+ [cytosol] + L-Isoleucine [cytosol]. nonpolar-amino-acid-transporting ATPase (EC 3.6.3.22), encoded by JFOAJCFA_03630 or JFOAJCFA_03627 or JFOAJCFA_03629 or JFOAJCFA_03628 or JFOAJCFA_03633.
- H+ [extracellular] + L-Isoleucine [cytosol] ⇌ H+ [cytosol] + L-Isoleucine [extracellular]. L-isoleucine transport in via proton antiport (vacuolar), encoded by JFOAJCFA_04387.
- H2O [cytosol] + ATP [cytosol] + L-Valine [extracellular] → ADP [cytosol] + Phosphate [cytosol] + H+ [cytosol] + L-Valine [cytosol]. nonpolar-amino-acid-transporting ATPase (EC 3.6.3.22), encoded by JFOAJCFA_03630 or JFOAJCFA_03627 or JFOAJCFA_03629 or JFOAJCFA_03628 or JFOAJCFA_03633.
- H+ [extracellular] + L-Valine [cytosol] ⇌ H+ [cytosol] + L-Valine [extracellular]. L-valine:proton antiport, encoded by JFOAJCFA_04387.

Subsystem: Transport